Transport in Gardnerella vaginalis
Subsystem of 2702.514 (emmamglass/ProbioticsAndWomensHealth), a genome-scale metabolic model of Gardnerella vaginalis. It holds 44 reactions.
The model file names no subsystems; reactions are grouped by the subsystem or pathway that their identifiers have in BiGG, VMH, KEGG or MetaCyc, so a group may be only a fragment of its pathway.

1. manganese transport in via permease (no H+)
   Mn2+ [extracellular] <-> Mn2+ [cytosol]

2. sulfate transport via sodium symport
   Sulfate [extracellular] + 2 Na+ [extracellular] <-> Sulfate [cytosol] + 2 Na+ [cytosol]

3. sulfate transport in via proton symport, EC 2.A.53.-.-
   Sulfate [extracellular] + H+ [extracellular] <-> Sulfate [cytosol] + H+ [cytosol]

4. Light_rxn_2
   3 Phosphate [extracellular] + 14 H+ [extracellular] + 3 ADP [cytosol] <-> 3 H2O [cytosol] + 3 ATP [cytosol] + 11 H+ [cytosol]

5. Tetrathionate Reductase
   Tetrathionate [extracellular] + methymenaquinol 7 [extracellular] <-> methylmenaquinone 7 [cytosol] + 2 H2S2O3 [cytosol]

6. Sulfite Reductase (methylmenaquinone)
   Sulfite [extracellular] + 3 methymenaquinol 7 [extracellular] <-> 3 H2O [cytosol] + H2S [cytosol] + 3 methylmenaquinone 7 [cytosol]

7. cobalt (Co+2) transport via diffusion (extracellular to periplasm)
   Co2+ [extracellular] <-> Co2+ [cytosol]

8. Cotransport of L-leucine and H+
   2 L-Leucine [extracellular] + 2 H+ [extracellular] <-> 2 H+ [cytosol] + 2 L-Leucine [cytosol]

9. Cotransport of L-histidine and H+
   2 L-Histidine [extracellular] + 2 H+ [extracellular] <-> 2 L-Histidine [cytosol] + 2 H+ [cytosol]

10. Cotransport of L-cysteine and H+
   2 L-Cysteine [extracellular] + 2 H+ [extracellular] <-> 2 H+ [cytosol] + 2 L-Cysteine [cytosol]

11. Trans-Rxnavi-26433.Ce.Brachyexp.2-Deoxyribose_2-Deoxyribose
   Thyminose [extracellular] <-> Thyminose [cytosol]

12. Riboflavin reversible mitochondrial transport
   Riboflavin [extracellular] <-> Riboflavin [cytosol]

13. Pyridoxine active transporter
   H2O [cytosol] + ATP [cytosol] + Pyridoxol [extracellular] -> ADP [cytosol] + Phosphate [cytosol] + H+ [cytosol] + Pyridoxol [cytosol]

14. Monosaccharide-Transporting Atpase, EC 3.6.3.17
   Thyminose [extracellular] + H2O [extracellular] + ATP [cytosol] -> ADP [cytosol] + Phosphate [cytosol] + H+ [cytosol] + Thyminose [cytosol]

15. L-tyrosine transport via diffusion (extracellular to periplasm)
   L-Tyrosine [extracellular] <-> L-Tyrosine [cytosol]

16. Trans-Rxnbwi-115362.Ce.Maizeexp.Asn_Asn
   L-Asparagine [extracellular] <-> L-Asparagine [cytosol]

17. TRANS-RXN-227.cm
   Citrulline [extracellular] <-> Citrulline [cytosol]

18. Folate Transport (Plasma Membrane)
   Folate [extracellular] <-> Folate [cytosol]

19. Thiamine Transport Via Abc System, EC 7.6.2.p
   Thiamin [extracellular] + H2O [extracellular] + ATP [cytosol] -> ADP [cytosol] + Phosphate [cytosol] + H+ [cytosol] + Thiamin [cytosol]

20. calcium (Ca+2) transport via diffusion (extracellular to periplasm)
   Ca2+ [extracellular] <-> Ca2+ [cytosol]

21. Light_rxn_1
   2 NADPH [cytosol] + O2 [cytosol] + 14 H+ [cytosol] -> 2 H2O [extracellular] + 2 NADP [cytosol] + 12 H+ [extracellular]

22. Nicotinamide Transport
   Nicotinamide [extracellular] <-> Nicotinamide [cytosol]

23. Biotin ABC transporter
   BIOT [extracellular] + H2O [extracellular] + ATP [cytosol] -> ADP [cytosol] + Phosphate [cytosol] + H+ [cytosol] + BIOT [cytosol]

24. Nonpolar-Amino-Acid-Transporting Atpase, EC 3.6.3.22
   L-Valine [extracellular] + H2O [extracellular] + ATP [cytosol] -> ADP [cytosol] + Phosphate [cytosol] + H+ [cytosol] + L-Valine [cytosol]

25. Pantothenate transport via diffusion (extracellular to periplasm)
   PAN [extracellular] <-> PAN [cytosol]

26. -
   L-Proline [extracellular] + L-Glutamate [extracellular] <-> L-Glutamate [cytosol] + L-Proline [cytosol]

27. aspartate-glutamate peroxisomal shuttle
   L-Glutamate [extracellular] + L-Aspartate [extracellular] <-> L-Glutamate [cytosol] + L-Aspartate [cytosol]

28. hco3 transport
   H2CO3 [extracellular] + H+ [extracellular] <-> H+ [cytosol] + H2CO3 [cytosol]

29. magnesium transport in/out via permease (no H+), EC 1.A.35.-.-
   Mg [extracellular] <-> Mg [cytosol]

30. Cotransport of L-phenylalanine and H+
   2 L-Phenylalanine [extracellular] + 2 H+ [extracellular] <-> 2 L-Phenylalanine [cytosol] + 2 H+ [cytosol]

31. Cotransport of L-methionine and H+
   2 L-Methionine [extracellular] + 2 H+ [extracellular] <-> 2 L-Methionine [cytosol] + 2 H+ [cytosol]

32. deoxycytidine transport via diffusion (extracellular to periplasm)
   Deoxycytidine [extracellular] <-> Deoxycytidine [cytosol]

33. sulfate transport exchange via proton symport
   H+ [extracellular] + Sulfite [extracellular] <-> H+ [cytosol] + Sulfite [cytosol]

34. Nonpolar-Amino-Acid-Transporting Atpase, EC 3.6.3.22
   H2O [extracellular] + ATP [cytosol] + L-Tryptophan [extracellular] -> ADP [cytosol] + Phosphate [cytosol] + L-Tryptophan [cytosol] + H+ [cytosol]

35. deoxyadenosine transport via diffusion (extracellular to periplasm)
   Deoxyadenosine [extracellular] <-> Deoxyadenosine [cytosol]

36. Chloride/Proton Antiport
   2 Cl- [extracellular] + H+ [extracellular] <-> H+ [cytosol] + 2 Cl- [cytosol]

37. Nonpolar-Amino-Acid-Transporting Atpase, EC 3.6.3.22
   L-Isoleucine [extracellular] + H2O [extracellular] + ATP [cytosol] -> ADP [cytosol] + Phosphate [cytosol] + H+ [cytosol] + L-Isoleucine [cytosol]

38. Cotransport of L-glycine and H+
   2 Glycine [extracellular] + 2 H+ [extracellular] <-> 2 Glycine [cytosol] + 2 H+ [cytosol]

39. Atp Phosphohydrolase (Polar-Amino-Acid-Importing), EC 3.6.3.21
   L-Threonine [extracellular] + H2O [extracellular] + ATP [cytosol] -> ADP [cytosol] + Phosphate [cytosol] + H+ [cytosol] + L-Threonine [cytosol]

40. sodium independent glutamine/arginine exchange
   L-Arginine [extracellular] + L-Glutamine [extracellular] <-> L-Arginine [cytosol] + L-Glutamine [cytosol]

41. D-Glucose Transport Via Pep:Pyr Pts
   D-Glucose [extracellular] + Phosphoenolpyruvate [cytosol] -> Pyruvate [cytosol] + D-glucose-6-phosphate [cytosol]

42. Cotransport of L-alanine and H+
   2 L-Alanine [extracellular] + 2 H+ [extracellular] <-> 2 L-Alanine [cytosol] + 2 H+ [cytosol]

43. L-Lysine Transport Out Via Proton Antiport Reversible
   L-Lysine [extracellular] + H+ [extracellular] <-> L-Lysine [cytosol] + H+ [cytosol]

44. Cotransport of L-serine and H+
   2 L-Serine [extracellular] + 2 H+ [extracellular] <-> 2 L-Serine [cytosol] + 2 H+ [cytosol]